HOT1A3_NCBI_EC_numbers_gapfill_model_SEED_model (wosnat/HOT1A3-model): Glyoxylate and dicarboxylate metabolism
Organism: an organism or community that the file does not name
6 reactions and 8 genes.
The model file names no subsystems; reactions are grouped by the subsystem or pathway that their identifiers have in BiGG, VMH, KEGG or MetaCyc, so a group may be only a fragment of its pathway.

1. isocitrate glyoxylate lyase succinate forming, EC 4.1.3.1
   Isocitrate -> Succinate + Glyoxalate  (cytosol_0)
   Genes: ACZ81_RS13685

2. 4 hydroxy 2 oxoglutarate glyoxylate lyase pyruvate forming, EC 4.1.3.16, 4.1.3.42
   4-Hydroxy-2-oxoglutarate <-> Pyruvate + Glyoxalate  (cytosol_0)
   Genes: ACZ81_RS11890

3. hydrogen-peroxide:hydrogen-peroxide oxidoreductase, EC 1.11.1.21, 1.11.1.6
   2 H2O + O2 -> 2 H2O2  (cytosol_0)
   Genes: ACZ81_RS16130

4. 10-Formyltetrahydrofolate amidohydrolase, EC 3.5.1.10
   H2O + 10-Formyltetrahydrofolate -> Formate + H+ + Tetrahydrofolate  (cytosol_0)
   Genes: ACZ81_RS01760

5. glycine synthase, EC 1.4.4.2, 1.8.1.4, 2.1.2.10
   NAD + Glycine + Tetrahydrofolate -> NADH + CO2 + NH3 + 5-10-Methylenetetrahydrofolate  (cytosol_0)
   Genes: ACZ81_RS14470 or ACZ81_RS14645 or ACZ81_RS14460

6. 2-Phosphoglycolate phosphohydrolase, EC 3.1.3.18
   H2O + 2-Phosphoglycolate -> Phosphate + Glycolate  (cytosol_0)
   Genes: ACZ81_RS10880